One subsystem of Escherichia_albertii_Metacyc (JunGeng/Microbiota-D3), a genome-scale metabolic model of Escherichia albertii: 4 reactions and 7 genes.

1. uroporphyrinogen-III decarboxylase;uroporphyrinogen decarboxylase;uroporphyrinogen III decarboxylase, EC 4.1.1.37
   4 H+ + uroporphyrinogen-III -> 4 CO2 + coproporphyrinogen III  (system)
   Genes: WP_000137648.1

2. coproporphyrinogen dehydrogenase;coproporphyrinogen III dehydrogenase, EC 1.3.98.3
   coproporphyrinogen III + 2 S-Adenosyl-L-methionine -> 2 CO2 + 2 5'-deoxyadenosine + 2 L-methionine + protoporphyrinogen IX  (system)
   Genes: WP_044707856.1 or WP_059240093.1

3. protoporphyrinogen dehydrogenase, EC 1.3.5.3
   3 Menaquinones + protoporphyrinogen IX -> 3 MQH2 + protoporphyrin IX  (system)
   Genes: WP_044710140.1

4. protoporphyrin ferrochelatase;deferrochelatase, EC 4.99.1.1
   ferroheme b + 2 H+ <-> Fe2+ + protoporphyrin IX  (system)
   Genes: yfeX [WP_000084594.1] or WP_001199123.1 or WP_044708385.1

Subsystem: heme b biosynthesis II (anaerobic)